# Sulfur metabolism - Yersinia pseudotuberculosis ATCC 6904
KEGG pathway ypq00920
Organism: Yersinia pseudotuberculosis ATCC 6904 (Prokaryotes > Bacteria > Enterobacteria > Yersinia)
The steps and any description are KEGG's general ones. This genome's genes are matched to them by orthology.
Class: Metabolism > Energy metabolism

## Assimilatory sulfate reduction, sulfate => H2S (module M00176, complete in this genome)
1. Sulfate <=> Adenylyl sulfate. ATP + Sulfate <=> Diphosphate + Adenylyl sulfate (R00529, EC 2.7.7.4). Catalysed by sulfate adenylyltransferase subunit 1: cysN (DJ40_1606); sulfate adenylyltransferase subunit 2: cysD (DJ40_1607).
2. Adenylyl sulfate => 3'-Phosphoadenylyl sulfate. ATP + Adenylyl sulfate <=> ADP + 3'-Phosphoadenylyl sulfate (R00509, EC 2.7.1.25). Catalysed by adenylylsulfate kinase: cysC (DJ40_1605).
3. 3'-Phosphoadenylyl sulfate => Sulfite. Thioredoxin + 3'-Phosphoadenylyl sulfate <=> Thioredoxin disulfide + Sulfite + Adenosine 3',5'-bisphosphate (R02021, EC 1.8.4.8). Catalysed by phosphoadenosine phosphosulfate reductase: cysH (DJ40_1612).
4. Sulfite <=> Hydrogen sulfide. Hydrogen sulfide + 3 NADP+ + 3 H2O <=> Sulfite + 3 NADPH + 3 H+ (R00858, EC 1.8.1.2). Catalysed by sulfite reductase (NADPH) flavoprotein alpha-component: DJ40_1614; sulfite reductase (NADPH) hemoprotein beta-component: cysI (DJ40_1613).

## Cysteine biosynthesis, serine => cysteine (module M00021, complete in this genome)
1. L-Serine => O-Acetyl-L-serine. L-Serine + Acetyl-CoA <=> O-Acetyl-L-serine + CoA (R00586, EC 2.3.1.30). Catalysed by serine O-acetyltransferase: cysE (DJ40_2357).
2. O-Acetyl-L-serine + Hydrogen sulfide => L-Cysteine. O-Acetyl-L-serine + Hydrogen sulfide <=> L-Cysteine + Acetate (R00897, EC 2.5.1.47). Catalysed by cysteine synthase: DJ40_1389, cysK (DJ40_3821), DJ40_2538.

## Further reactions
* 3'-Phosphoadenylyl sulfate => Adenylyl sulfate. 3'-Phosphoadenylyl sulfate + H2O <=> Adenylyl sulfate + Orthophosphate (R00508, EC 3.1.3.7). Catalysed by 3'(2'), 5'-bisphosphate nucleotidase: cysQ (DJ40_1957).
* O-Succinyl-L-homoserine + Hydrogen sulfide => Succinate + L-Homocysteine. O-Succinyl-L-homoserine + Hydrogen sulfide <=> L-Homocysteine + Succinate (R01288, EC 2.5.1.48). Catalysed by cystathionine gamma-synthase: metB (DJ40_2319).
* Dimethyl sulfoxide => Dimethyl sulfide. Dimethyl sulfide + Menaquinone + H2O <=> Dimethyl sulfoxide + Menaquinol (R09501, EC 1.8.5.3). Catalysed by anaerobic dimethyl sulfoxide reductase subunit A: DJ40_3854, dmsA (DJ40_1568); anaerobic dimethyl sulfoxide reductase subunit B: dmsB (DJ40_3853), dmsB (DJ40_1567); anaerobic dimethyl sulfoxide reductase subunit C: DJ40_3852, DJ40_1566.
* Thiosulfate => Sulfite. Thiosulfate + Cyanide ion <=> Sulfite + Thiocyanate (R01931, EC 2.8.1.1). Catalysed by thiosulfate/3-mercaptopyruvate sulfurtransferase: sseA (DJ40_1003); thiosulfate sulfurtransferase: glpE (DJ40_2618).
* L-Homoserine => O-Succinyl-L-homoserine. Succinyl-CoA + L-Homoserine <=> CoA + O-Succinyl-L-homoserine (R01777, EC 2.3.1.46). Catalysed by homoserine O-succinyltransferase/O-acetyltransferase: metA (DJ40_2749).
* Taurine => Sulfite. Taurine + 2-Oxoglutarate + Oxygen <=> Sulfite + Aminoacetaldehyde + Succinate + CO2 (R05320, EC 1.14.11.17). Catalysed by taurine dioxygenase: tauD (DJ40_2677).
* Alkanesulfonate => Sulfite. Alkanesulfonate + Reduced FMN + Oxygen <=> Aldehyde + FMN + Sulfite + H2O (R07210, EC 1.14.14.5). Catalysed by FMN reductase: ssuE (DJ40_2807); alkanesulfonate monooxygenase: ssuD (DJ40_2809).
* Methanesulfonic acid => Sulfite. Methanesulfonic acid + Reduced FMN + Oxygen <=> FMN + Sulfite + H2O + Formaldehyde (R10206, EC 1.14.14.34, 1.14.14.5). Catalysed by FMN reductase: ssuE; alkanesulfonate monooxygenase: ssuD.

## Other genes on the map
* cysP (DJ40_3801): thiosulfate-binding protein [K02048]
* sbp (DJ40_2348): sulfate-binding protein [K23163]
* cysT (DJ40_3802): sulfate ABC transporter, permease protein CysT [K02046]
* cysW (DJ40_3803): sulfate ABC transporter, permease protein CysW [K02047]
* cysA (DJ40_3804): sulfate ABC transporter, ATP-binding family protein [K02045; EC 7.3.2.3]
* tauA (DJ40_2674): taurine ABC transporter, periplasmic binding protein [K15551]
* DJ40_2676: binding--dependent transport system inner membrane component family protein [K15552]
* DJ40_2675: ABC transporter family protein [K10831; EC 7.6.2.7]
* DJ40_2808: putative aliphatic sulfonates-binding protein [K15553]
* DJ40_2810: putative aliphatic sulfonates transport permease protein ssuC [K15554]
* ssuB (DJ40_2811): aliphatic sulfonates import ATP-binding protein SsuB [K15555; EC 7.6.2.14]

## Modules complete in this genome
* Cysteine biosynthesis, serine => cysteine (M00021)
* Assimilatory sulfate reduction, sulfate => H2S (M00176)
